AGORA2 Enterococcus faecalis UAA702: Glycerophospholipid metabolism
Organism: Enterococcus faecalis UAA702
155 reactions and 20 genes.

reaction | equation | compartment | EC | gene rule | PMID
AIHPDCOATA: 14-methyl-hexa-decanoyl-ACP[acyl-carrier-protein] transferase | 14-methyl-hexa-decanoyl-ACP + CoA <=> acyl carrier protein + fa12coa,Anteiso-C17:0 CoA Anteisoheptadecanoyl-CoA | cytosol | 2.3.1.180 | UK1_RS16645 | -
2MBCOATA: 2-methylbutanoyl-CoA[acyl-carrier-protein] transferase | 2-methylbutanoyl-CoA(4-) + acyl carrier protein <=> 2-methylbutanoyl-ACP,2-methylbutyryl-ACP + CoA | cytosol | 2.3.1.180 | UK1_RS16645 | -
AIPDCOATA: 12-methyl-tetra-decanoyl-ACP[acyl-carrier-protein] transferase | 12-methyl-tetra-decanoyl-ACP + CoA <=> acyl carrier protein + fa4coa,Anteiso-C15:0 CoA Anteisopentadecanoyl-CoA | cytosol | 2.3.1.180 | UK1_RS16645 | -
IBCOATA: 2-methylpropionyl-CoA[acyl-carrier-protein] transferase | acyl carrier protein + isobutyryl-CoA(4-) <=> 2-methylpropionyl-ACP,isobutyryl-ACP + CoA | cytosol | 2.3.1.180 | UK1_RS16645 | -
IHDCOATA: 14-methyl-pentadecanoyl-ACP[acyl-carrier-protein] transferase | 14-methyl-pentadecanoyl-ACP + CoA <=> acyl carrier protein + fa6coa,Iso-C16:0 CoA Isohexadecanoyl-CoA | cytosol | 2.3.1.180 | UK1_RS16645 | -
IHPDCOATA: 15-methyl-hexa-decanoyl-ACP[acyl-carrier-protein] transferase | 15-methyl-hexa-decanoyl-ACP + CoA <=> acyl carrier protein + fa11coa, Iso-C17:0 CoA Isoheptadecanoyl-CoA | cytosol | 2.3.1.180 | UK1_RS16645 | -
IPDCOATA: 13-methyl-tetra-decanoyl-ACP[acyl-carrier-protein] transferase | 13-methyl-tetra-decanoyl-ACP + CoA <=> acyl carrier protein + fa3coa,Iso-C15:0 CoA Isopentadecanoyl-CoA | cytosol | 2.3.1.180 | UK1_RS16645 | -
ITDCOATA: 12-methyl-tridecanoyl-ACP[acyl-carrier-protein] transferase | 12-methyl-tridecanoyl-ACP + CoA <=> acyl carrier protein + fa1coa,Iso-C14:0 CoA Isotetradecanoyl-CoA | cytosol | 2.3.1.180 | UK1_RS16645 | -
IVCOATA: 3-methylbutanoyl-CoA[acyl-carrier-protein] transferase | acyl carrier protein + Isovaleryl-CoA <=> 3-methylbutanoyl-ACP,isovaleryl-ACP + CoA | cytosol | 2.3.1.180 | UK1_RS16645 | -
PMTCOATA: hexadecanoyl-ACP[acyl-carrier-protein] transferase | CoA + Palmitoyl-ACP (n-C16:0ACP) <=> acyl carrier protein + Palmitoyl-CoA (n-C16:0CoA) | cytosol | 2.3.1.180 | UK1_RS16645 | -
STCOATA: stearyl-ACP[acyl-carrier-protein] transferase | CoA + Octadecanoyl-ACP (n-C18:0ACP) <=> acyl carrier protein + Stearoyl-CoA (n-C18:0CoA) | cytosol | 2.3.1.180 | UK1_RS16645 | -
TDCOATA: tetradecanoyl-ACP[acyl-carrier-protein] transferase | CoA + Myristoyl-ACP (n-C14:0ACP) <=> acyl carrier protein + Tetradecanoyl-CoA (n-C14:0CoA) | cytosol | 2.3.1.180 | UK1_RS16645 | -
ACOAAGPAT140: myristoyl-1-acylglycerol-3-phosphate O-acyltransferase | 1-tetradecanoyl-sn-glycerol 3-phosphate + Tetradecanoyl-CoA (n-C14:0CoA) => CoA + 1,2-ditetradecanoyl-sn-glycerol 3-phosphate | cytosol | 2.3.1.51 | UK1_RS16015 | -
DASYN140: CDP-diacylglycerol synthetase (n-C14:0) | CTP + H+ + 1,2-ditetradecanoyl-sn-glycerol 3-phosphate => CDP-1,2-ditetradecanoylglycerol + Diphosphate | cytosol | 2.7.7.41 | UK1_RS15265 | -
PGSA140: Phosphatidylglycerol synthase (n-C14:0) | CDP-1,2-ditetradecanoylglycerol + Glycerol 3-phosphate => CMP + H+ + Phosphatidylglycerophosphate (ditetradecanoyl, n-C14:0) | cytosol | 2.7.8.5 | UK1_RS18075 | -
ACOAAGPAT180: stearoyl-1-acylglycerol-3-phosphate O-acyltransferase | 1-octadecanoyl-sn-glycerol 3-phosphate + Stearoyl-CoA (n-C18:0CoA) => CoA + 1,2-dioctadecanoyl-sn-glycerol 3-phosphate | cytosol | 2.3.1.51 | UK1_RS16015 | -
DASYN180: CDP-diacylglycerol synthetase (n-C18:0) | CTP + H+ + 1,2-dioctadecanoyl-sn-glycerol 3-phosphate => CDP-1,2-dioctadecanoylglycerol + Diphosphate | cytosol | 2.7.7.41 | UK1_RS15265 | -
PGSA180: Phosphatidylglycerol synthase (n-C18:0) | CDP-1,2-dioctadecanoylglycerol + Glycerol 3-phosphate => CMP + H+ + Phosphatidylglycerophosphate (dioctadecanoyl, n-C18:0) | cytosol | 2.7.8.5 | UK1_RS18075 | -
PGPP180: phosphatidylglycerol phosphate phosphatase (n-C18:0) | H2O + Phosphatidylglycerophosphate (dioctadecanoyl, n-C18:0) => Phosphatidylglycerol (dioctadecanoyl, n-C18:0) + phosphate | cytosol | 3.1.3.27 | - | -
CLPNS180: stearoyl-cardiolipin synthase | 2 Phosphatidylglycerol (dioctadecanoyl, n-C18:0) <=> cardiolipin (tetraoctadecanoyl, n-C18:0) + Glycerol | cytosol | 2.7.8.- | UK1_RS11220 or UK1_RS06580 | -
CLPNS140: myristoyl-cardiolipin synthase | 2 Phosphatidylglycerol (ditetradecanoyl, n-C14:0) <=> cardiolipin (tetratetradecanoyl, n-C14:0) + Glycerol | cytosol | 2.7.8.- | UK1_RS06580 or UK1_RS11220 | -
CLPNS160: palmitoyl-cardiolipin synthase | 2 Phosphatidylglycerol (dihexadecanoyl, n-C16:0) <=> cardiolipin (tetrahexadecanoyl, n-C16:0) + Glycerol | cytosol | 2.7.8.- | UK1_RS11220 or UK1_RS06580 | -
CLPNSAI15: anteisopentadecanoyl-cardiolipin synthase | 2 Phosphatidylglycerol (12-methyl-tetradecanoyl, anteiso-C15) <=> cardiolipin (12-methyl-tetradecanoyl, anteiso-C15) + Glycerol | cytosol | 2.7.8.- | UK1_RS11220 or UK1_RS06580 | -
CLPNSAI17: anteisoheptadecanoyl-cardiolipin synthase | 2 Phosphatidylglycerol (14-methyl-hexadecanoyl, anteiso-C17) <=> cardiolipin (14-methyl-hexadecanoyl, anteiso-C17) + Glycerol | cytosol | 2.7.8.- | UK1_RS11220 or UK1_RS06580 | -
CLPNSI14: isotetradecanoyl-cardiolipin synthase | 2 Phosphatidylglycerol (12-methyltridecanoyl, iso-C14) <=> cardiolipin (12-methyl-tridecanoyl, iso-C14) + Glycerol | cytosol | 2.7.8.- | UK1_RS11220 or UK1_RS06580 | -
CLPNSI15: isopentadecanoyl-cardiolipin synthase | 2 Phosphatidylglycerol (13-methyltetradecanoyl, iso-C15) <=> cardiolipin (13-methyl-tetradecanoyl, iso-C15) + Glycerol | cytosol | 2.7.8.- | UK1_RS06580 or UK1_RS11220 | -
CLPNSI16: isohexadecanoyl-cardiolipin synthase | 2 Phosphatidylglycerol (14-methylpentadecanoyl, iso-C16) <=> cardiolipin (14-methyl-pentadecanoyl, iso-C16) + Glycerol | cytosol | 2.7.8.- | UK1_RS06580 or UK1_RS11220 | -
CLPNSI17: isoheptadecanoyl-cardiolipin synthase | 2 Phosphatidylglycerol (15-methyl-hexadecanoyl, iso-C17) <=> cardiolipin (15-methyl-hexadecanoyl, iso-C17) + Glycerol | cytosol | 2.7.8.- | UK1_RS06580 or UK1_RS11220 | -
GLYCDx: Glycerol dehydrogenase | Glycerol + NAD+ => glycerone + H+ + NADH | cytosol | 1.1.1.6 | UK1_RS10340 or UK1_RS18050 or UK1_RS07845 | -
GLYK: Glycerol Kinase | ATP + Glycerol => ADP + Glycerol 3-phosphate + H+ | cytosol | 2.7.1.30 | UK1_RS13400 | -
G3PAT120: glycerol-3-phosphate acyltransferase (C12:0) | Dodecanoyl-ACP (n-C12:0ACP) + Glycerol 3-phosphate => 1-acyl-sn-glycerol 3-phosphate(2-) + acyl carrier protein | cytosol | 2.3.1.15 | UK1_RS17915 and unknown gene | -
AGPAT120: 1-tetradecanoyl-sn-glycerol 3-phosphate O-acyltransferase (n-C12:0) | 1-acyl-sn-glycerol 3-phosphate(2-) + Dodecanoyl-ACP (n-C12:0ACP) => acyl carrier protein + 1,2-didodecanoyl-sn-glycerol 3-phosphate | cytosol | 2.3.1.51 | UK1_RS16015 | -
DASYN120: CDP-diacylglycerol synthetase (n-C12:0) | CTP + H+ + 1,2-didodecanoyl-sn-glycerol 3-phosphate => CDP-1,2-didodecanoylglycerol + Diphosphate | cytosol | 2.7.7.41 | UK1_RS15265 | -
PGSA120: Phosphatidylglycerol synthase (n-C12:0) | CDP-1,2-didodecanoylglycerol + Glycerol 3-phosphate => CMP + H+ + Phosphatidylglycerophosphate (didodecanoyl, n-C12:0) | cytosol | 2.7.8.5 | UK1_RS18075 | -
LPLIPAL1A120: Lysophospholipase L1 (2-acylglycerophosphotidate, n-C12:0) | 1-acyl-sn-glycerol 3-phosphate(2-) + H2O => laurate + Glycerol 3-phosphate + H+ | cytosol | 3.1.1.5 | UK1_RS04510 | -
G3PAT140: glycerol-3-phosphate acyltransferase (C14:0) | Glycerol 3-phosphate + Myristoyl-ACP (n-C14:0ACP) => 1-tetradecanoyl-sn-glycerol 3-phosphate + acyl carrier protein | cytosol | 2.3.1.15 | unknown gene and UK1_RS17915 | -
AGPAT140: 1-tetradecanoyl-sn-glycerol 3-phosphate O-acyltransferase (n-C14:0) | 1-tetradecanoyl-sn-glycerol 3-phosphate + Myristoyl-ACP (n-C14:0ACP) => acyl carrier protein + 1,2-ditetradecanoyl-sn-glycerol 3-phosphate | cytosol | 2.3.1.51 | UK1_RS16015 | -
LPLIPAL1A140: Lysophospholipase L1 (2-acylglycerophosphotidate, n-C14:0) | 1-tetradecanoyl-sn-glycerol 3-phosphate + H2O => Glycerol 3-phosphate + H+ + tetradecanoate (n-C14:0) | cytosol | 3.1.1.5 | UK1_RS04510 | -
G3PAT141: glycerol-3-phosphate acyltransferase (C14:1) | Glycerol 3-phosphate + cis-tetradec-7-enoyl-[acyl-carrier protein] (n-C14:1) => 1-tetradec-7-enoyl-sn-glycerol 3-phosphate + acyl carrier protein | cytosol | 2.3.1.15 | unknown gene and UK1_RS17915 | -
AGPAT141: 1-tetradec-7-enoyl-sn-glycerol 3-phosphate O-acyltransferase (n-C14:1) | 1-tetradec-7-enoyl-sn-glycerol 3-phosphate + cis-tetradec-7-enoyl-[acyl-carrier protein] (n-C14:1) => acyl carrier protein + 1,2-ditetradec-7-enoyl-sn-glycerol 3-phosphate | cytosol | 2.3.1.51 | UK1_RS16015 | -
DASYN141: CDP-diacylglycerol synthetase (n-C14:1) | CTP + H+ + 1,2-ditetradec-7-enoyl-sn-glycerol 3-phosphate => CDP-1,2-ditetradec-7-enoylglycerol + Diphosphate | cytosol | 2.7.7.41 | UK1_RS15265 | -
PGSA141: Phosphatidylglycerol synthase (n-C14:1) | CDP-1,2-ditetradec-7-enoylglycerol + Glycerol 3-phosphate => CMP + H+ + Phosphatidylglycerophosphate (ditetradec-7-enoyl, n-C14:1) | cytosol | 2.7.8.5 | UK1_RS18075 | -
LPLIPAL1A141: Lysophospholipase L1 (2-acylglycerophosphotidate, n-C14:1) | 1-tetradec-7-enoyl-sn-glycerol 3-phosphate + H2O => Glycerol 3-phosphate + H+ + tetradecenoate (n-C14:1) | cytosol | 3.1.1.5 | UK1_RS04510 | -
G3PAT160: glycerol-3-phosphate acyltransferase (C16:0) | Glycerol 3-phosphate + Palmitoyl-ACP (n-C16:0ACP) => 1-hexadecanoyl-sn-glycerol 3-phosphate + acyl carrier protein | cytosol | 2.3.1.15 | unknown gene and UK1_RS17915 | -
ACOAAGPAT160: palmitoyl-1-acylglycerol-3-phosphate O-acyltransferase | 1-hexadecanoyl-sn-glycerol 3-phosphate + Palmitoyl-CoA (n-C16:0CoA) => CoA + 1,2-dihexadecanoyl-sn-glycerol 3-phosphate | cytosol | 2.3.1.51 | UK1_RS16015 | -
DASYN160: CDP-diacylglycerol synthetase (n-C16:0) | CTP + H+ + 1,2-dihexadecanoyl-sn-glycerol 3-phosphate => CDP-1,2-dihexadecanoylglycerol + Diphosphate | cytosol | 2.7.7.41 | UK1_RS15265 | -
PGSA160: Phosphatidylglycerol synthase (n-C16:0) | CDP-1,2-dihexadecanoylglycerol + Glycerol 3-phosphate => CMP + H+ + Phosphatidylglycerophosphate (dihexadecanoyl, n-C16:0) | cytosol | 2.7.8.5 | UK1_RS18075 | -
AGPAT160: 1-hexadecanoyl-sn-glycerol 3-phosphate O-acyltransferase (n-C16:0) | 1-hexadecanoyl-sn-glycerol 3-phosphate + Palmitoyl-ACP (n-C16:0ACP) => acyl carrier protein + 1,2-dihexadecanoyl-sn-glycerol 3-phosphate | cytosol | 2.3.1.51 | UK1_RS16015 | -
LPLIPAL1A160: Lysophospholipase L1 (2-acylglycerophosphotidate, n-C16:0) | 1-hexadecanoyl-sn-glycerol 3-phosphate + H2O => Glycerol 3-phosphate + H+ + Hexadecanoate (n-C16:0) | cytosol | 3.1.1.5 | UK1_RS04510 | -
G3PAT161: glycerol-3-phosphate acyltransferase (C16:1) | Glycerol 3-phosphate + cis-hexadec-9-enoyl-[acyl-carrier protein] (n-C16:1) => 1-hexadec-9-enoyl-sn-glycerol 3-phosphate + acyl carrier protein | cytosol | 2.3.1.15 | UK1_RS17915 and unknown gene | -
AGPAT161: 1-hexadec-7-enoyl-sn-glycerol 3-phosphate O-acyltransferase (n-C16:1) | 1-hexadec-9-enoyl-sn-glycerol 3-phosphate + cis-hexadec-9-enoyl-[acyl-carrier protein] (n-C16:1) => acyl carrier protein + 1,2-dihexadec-9-enoyl-sn-glycerol 3-phosphate | cytosol | 2.3.1.51 | UK1_RS16015 | -
DASYN161: CDP-diacylglycerol synthetase (n-C16:1) | CTP + H+ + 1,2-dihexadec-9-enoyl-sn-glycerol 3-phosphate => CDP-1,2-dihexadec-9-enoylglycerol + Diphosphate | cytosol | 2.7.7.41 | UK1_RS15265 | -
PGSA161: Phosphatidylglycerol synthase (n-C16:1) | CDP-1,2-dihexadec-9-enoylglycerol + Glycerol 3-phosphate => CMP + H+ + Phosphatidylglycerophosphate (dihexadec-9-enoyl, n-C16:1) | cytosol | 2.7.8.5 | UK1_RS18075 | -
LPLIPAL1A161: Lysophospholipase L1 (2-acylglycerophosphotidate, n-C16:1) | 1-hexadec-9-enoyl-sn-glycerol 3-phosphate + H2O => Glycerol 3-phosphate + H+ + Hexadecenoate (n-C16:1) | cytosol | 3.1.1.5 | UK1_RS04510 | -
G3PAT180: glycerol-3-phosphate acyltransferase (C18:0) | Glycerol 3-phosphate + Octadecanoyl-ACP (n-C18:0ACP) => 1-octadecanoyl-sn-glycerol 3-phosphate + acyl carrier protein | cytosol | 2.3.1.15 | UK1_RS17915 and unknown gene | -
AGPAT180: 1-octadecanoyl-sn-glycerol 3-phosphate O-acyltransferase (n-C18:0) | 1-octadecanoyl-sn-glycerol 3-phosphate + Octadecanoyl-ACP (n-C18:0ACP) => acyl carrier protein + 1,2-dioctadecanoyl-sn-glycerol 3-phosphate | cytosol | 2.3.1.51 | UK1_RS16015 | -
PAPA180: Phosphatidate phosphatase (n-C18:0) | H2O + 1,2-dioctadecanoyl-sn-glycerol 3-phosphate => 1,2-Diacyl-sn-glycerol (dioctadecanoyl, n-C18:0) + phosphate | cytosol | 3.1.3.4 | - | -
DAGK180: diacylglycerol kinase (n-C18:0) | 1,2-Diacyl-sn-glycerol (dioctadecanoyl, n-C18:0) + ATP => ADP + H+ + 1,2-dioctadecanoyl-sn-glycerol 3-phosphate | cytosol | 2.7.1.107 | UK1_RS14885 | -
LPLIPAL1A180: Lysophospholipase L1 (2-acylglycerophosphotidate, n-C18:0) | 1-octadecanoyl-sn-glycerol 3-phosphate + H2O => Glycerol 3-phosphate + H+ + octadecanoate (n-C18:0) | cytosol | 3.1.1.5 | UK1_RS04510 | -
G3PAT181: glycerol-3-phosphate acyltransferase (C18:1) | Glycerol 3-phosphate + cis-octadec-11-enoyl-[acyl-carrier protein] (n-C18:1) => 1-octadec-11-enoyl-sn-glycerol 3-phosphate + acyl carrier protein | cytosol | 2.3.1.15 | unknown gene and UK1_RS17915 | -
AGPAT181: 1-octadec-7-enoyl-sn-glycerol 3-phosphate O-acyltransferase (n-C18:1) | 1-octadec-11-enoyl-sn-glycerol 3-phosphate + cis-octadec-11-enoyl-[acyl-carrier protein] (n-C18:1) => acyl carrier protein + 1,2-dioctadec-11-enoyl-sn-glycerol 3-phosphate | cytosol | 2.3.1.51 | UK1_RS16015 | -
DASYN181: CDP-diacylglycerol synthetase (n-C18:1) | CTP + H+ + 1,2-dioctadec-11-enoyl-sn-glycerol 3-phosphate => CDP-1,2-dioctadec-11-enoylglycerol + Diphosphate | cytosol | 2.7.7.41 | UK1_RS15265 | -
PGSA181: Phosphatidylglycerol synthase (n-C18:1) | CDP-1,2-dioctadec-11-enoylglycerol + Glycerol 3-phosphate => CMP + H+ + Phosphatidylglycerophosphate (dioctadec-11-enoyl, n-C18:1) | cytosol | 2.7.8.5 | UK1_RS18075 | -
LPLIPAL1A181: Lysophospholipase L1 (2-acylglycerophosphotidate, n-C18:1) | 1-octadec-11-enoyl-sn-glycerol 3-phosphate + H2O => Glycerol 3-phosphate + H+ + octadecenoate (n-C18:1) | cytosol | 3.1.1.5 | UK1_RS04510 | -
G3PATAI15: anteisopentadecanoyl-glycerol-3-phosphate O-acyltransferase | fa4coa,Anteiso-C15:0 CoA Anteisopentadecanoyl-CoA + Glycerol 3-phosphate + H+ => 1-anteisopentadecanoyl-sn-glycerol 3-phosphate (12-methyl-tetradecanoyl, anteiso-C15) + CoA | cytosol | 2.3.1.15 | UK1_RS17915 and unknown gene | -
ACOAAGPATAI15: anteisopentadecanoyl-1-acylglycerol-3-phosphate O-acyltransferase | 1-anteisopentadecanoyl-sn-glycerol 3-phosphate (12-methyl-tetradecanoyl, anteiso-C15) + fa4coa,Anteiso-C15:0 CoA Anteisopentadecanoyl-CoA => CoA + H+ + 1,2-dianteisopentadecanoyl-sn-glycerol 3-phosphate (12-methyl-tetradecanoyl, anteiso-C15) | cytosol | 2.3.1.51 | UK1_RS16015 | -
DASYNAI15: anteisopentadecanoyl-phosphatidate cytidylyltransferase | CTP + H+ + 1,2-dianteisopentadecanoyl-sn-glycerol 3-phosphate (12-methyl-tetradecanoyl, anteiso-C15) => CDP-1,2-dianteisopentadecanoylglycerol (12-methyl-tetradecanoyl, anteiso-C15) + Diphosphate | cytosol | 2.7.7.41 | UK1_RS15265 | -
PGSAAI15: anteisopentadecanoyl-CDPdiacylglycerolsn-glycerol-3-phosphate 3-phosphatidyltransferase | CDP-1,2-dianteisopentadecanoylglycerol (12-methyl-tetradecanoyl, anteiso-C15) + Glycerol 3-phosphate => CMP + H+ + Phosphatidylglycerophosphate (12-methyl-tetradecanoyl, anteiso-C15) | cytosol | 2.7.8.5 | UK1_RS18075 | -
G3PATAI17: anteisoheptadecanoyl-glycerol-3-phosphate O-acyltransferase | fa12coa,Anteiso-C17:0 CoA Anteisoheptadecanoyl-CoA + Glycerol 3-phosphate => 1-anteisoheptadecanoyl-sn-glycerol 3-phosphate (14-methyl-hexadecanoyl, anteiso-C17) + CoA | cytosol | 2.3.1.15 | unknown gene and UK1_RS17915 | -
ACOAAGPATAI17: anteisoheptadecanoyl-1-acylglycerol-3-phosphate O-acyltransferase | 1-anteisoheptadecanoyl-sn-glycerol 3-phosphate (14-methyl-hexadecanoyl, anteiso-C17) + fa12coa,Anteiso-C17:0 CoA Anteisoheptadecanoyl-CoA => CoA + 1,2-dianteisoheptadecanoyl-sn-glycerol 3-phosphate (14-methyl-hexadecanoyl, anteiso-C17) | cytosol | 2.3.1.51 | UK1_RS16015 | -
DASYNAI17: anteisoheptadecanoyl-phosphatidate cytidylyltransferase | CTP + H+ + 1,2-dianteisoheptadecanoyl-sn-glycerol 3-phosphate (14-methyl-hexadecanoyl, anteiso-C17) => CDP-1,2-dianteisoheptadecanoylglycerol (14-methyl-hexadecanoyl, anteiso-C17) + Diphosphate | cytosol | 2.7.7.41 | UK1_RS15265 | -
PGSAAI17: anteisoheptadecanoyl-CDPdiacylglycerolsn-glycerol-3-phosphate 3-phosphatidyltransferase | CDP-1,2-dianteisoheptadecanoylglycerol (14-methyl-hexadecanoyl, anteiso-C17) + Glycerol 3-phosphate => CMP + H+ + Phosphatidylglycerophosphate (14-methyl-hexadecanoyl, anteiso-C17) | cytosol | 2.7.8.5 | UK1_RS18075 | -
PGPPAI17: anteisoheptadecanoyl-Phosphatidylglycerophosphate phosphohydrolase | H2O + Phosphatidylglycerophosphate (14-methyl-hexadecanoyl, anteiso-C17) => Phosphatidylglycerol (14-methyl-hexadecanoyl, anteiso-C17) + phosphate | cytosol | 3.1.3.27 | - | -
PSSAAI17: anteisoheptadecanoyl-CDPdiacylglycerol-serine O-phosphatidyltransferase | CDP-1,2-dianteisoheptadecanoylglycerol (14-methyl-hexadecanoyl, anteiso-C17) + L-serine => CMP + H+ + Phosphatidylserine (14-methyl-hexadecanoyl, anteiso-C17) | cytosol | 2.7.8.8 | - | -
PSDAI17: anteisoheptadecanoyl-phosphatidylserine decarboxylase | H+ + Phosphatidylserine (14-methyl-hexadecanoyl, anteiso-C17) => CO2 + Phosphatidylethanolamine (14-methyl-hexadecanoyl, anteiso-C17) | cytosol | 4.1.1.65 | - | -
PAAI17P: anteisoheptadecanoyl-phosphatidic acid phosphatase | H2O + 1,2-dianteisoheptadecanoyl-sn-glycerol 3-phosphate (14-methyl-hexadecanoyl, anteiso-C17) => 1,2-Dianteisoheptadecanoyl-sn-glycerol + phosphate | cytosol | 3.1.3.4 | - | -
AIHDUDPMG: anteisoheptadecanoyl-UDP-glucosyltransferase (monoglucosyl) | 1,2-Dianteisoheptadecanoyl-sn-glycerol + UDPglucose <=> H+ + Monoglucosyl-1,2 dianteisoheptadecanoylglycerol + UDP | cytosol | - | - | -
AIHDUPDG: anteisoheptadecanoyl-UDP-glucosyltransferase (diglucosyl) | Monoglucosyl-1,2 dianteisoheptadecanoylglycerol + UDPglucose <=> Diglucosyl-1,2 dianteisoheptadecanoylglycerol + H+ + UDP | cytosol | - | - | -
IAHDGK: anteisoheptadecanoyl-Diacylglycerol kinase | 1,2-Dianteisoheptadecanoyl-sn-glycerol + ATP => ADP + H+ + 1,2-dianteisoheptadecanoyl-sn-glycerol 3-phosphate (14-methyl-hexadecanoyl, anteiso-C17) | cytosol | 2.7.1.107 | UK1_RS14885 | -
G3PATI14: isotetradecanoyl-glycerol-3-phosphate O-acyltransferase | Glycerol 3-phosphate + H+ + fa1coa,Iso-C14:0 CoA Isotetradecanoyl-CoA => 1-isotetradecanoyl-sn-glycerol 3-phosphate (12-methyl-tridecanoyl, iso-C14) + CoA | cytosol | 2.3.1.15 | unknown gene and UK1_RS17915 | -
ACOAAGPATI14: isotetradecanoyl-1-acylglycerol-3-phosphate O-acyltransferase | 1-isotetradecanoyl-sn-glycerol 3-phosphate (12-methyl-tridecanoyl, iso-C14) + fa1coa,Iso-C14:0 CoA Isotetradecanoyl-CoA => CoA + H+ + 1,2-diisotetradecanoyl-sn-glycerol 3-phosphate (12-methyl-tridecanoyl, iso-C14) | cytosol | 2.3.1.51 | UK1_RS16015 | -
DASYNI14: isotetradecanoyl-phosphatidate cytidylyltransferase | CTP + H+ + 1,2-diisotetradecanoyl-sn-glycerol 3-phosphate (12-methyl-tridecanoyl, iso-C14) => CDP-1,2-diisotetradecanoylglycerol (12-methyl-tridecanoyl, iso-C14) + Diphosphate | cytosol | 2.7.7.41 | UK1_RS15265 | -
PGSAI14: isotetradecanoyl-CDPdiacylglycerolsn-glycerol-3-phosphate 3-phosphatidyltransferase | CDP-1,2-diisotetradecanoylglycerol (12-methyl-tridecanoyl, iso-C14) + Glycerol 3-phosphate => CMP + H+ + Phosphatidylglycerophosphate (12-methyltridecanoyl, iso-C14) | cytosol | 2.7.8.5 | UK1_RS18075 | -
G3PATI15: isopentadecanoyl-glycerol-3-phosphate O-acyltransferase | Glycerol 3-phosphate + H+ + fa3coa,Iso-C15:0 CoA Isopentadecanoyl-CoA => 1-isopentadecanoyl-sn-glycerol 3-phosphate (13-methyl-tetradecanoyl, iso-C15) + CoA | cytosol | 2.3.1.15 | unknown gene and UK1_RS17915 | -
ACOAAGPATI15: isopentadecanoyl-1-acylglycerol-3-phosphate O-acyltransferase | 1-isopentadecanoyl-sn-glycerol 3-phosphate (13-methyl-tetradecanoyl, iso-C15) + fa3coa,Iso-C15:0 CoA Isopentadecanoyl-CoA => CoA + H+ + 1,2-diisopentadecanoyl-sn-glycerol 3-phosphate (13-methyl-tetradecanoyl, iso-C15) | cytosol | 2.3.1.51 | UK1_RS16015 | -
DASYNI15: isopentadecanoyl-phosphatidate cytidylyltransferase | CTP + H+ + 1,2-diisopentadecanoyl-sn-glycerol 3-phosphate (13-methyl-tetradecanoyl, iso-C15) => CDP-1,2-diisopentadecanoylglycerol (13-methyl-tetradecanoyl, iso-C15) + Diphosphate | cytosol | 2.7.7.41 | UK1_RS15265 | -
PGSAI15: isopentadecanoyl-CDPdiacylglycerolsn-glycerol-3-phosphate 3-phosphatidyltransferase | CDP-1,2-diisopentadecanoylglycerol (13-methyl-tetradecanoyl, iso-C15) + Glycerol 3-phosphate => CMP + H+ + Phosphatidylglycerophosphate (13-methyltetradecanoyl, iso-C15) | cytosol | 2.7.8.5 | UK1_RS18075 | -
G3PATI16: isohexadecanoyl-glycerol-3-phosphate O-acyltransferase | Glycerol 3-phosphate + H+ + fa6coa,Iso-C16:0 CoA Isohexadecanoyl-CoA => 1-isohexadecanoyl-sn-glycerol 3-phosphate (14-methyl-pentadecanoyl, iso-C16) + CoA | cytosol | 2.3.1.15 | UK1_RS17915 and unknown gene | -
ACOAAGPATI16: isohexadecanoyl-1-acylglycerol-3-phosphate O-acyltransferase | 1-isohexadecanoyl-sn-glycerol 3-phosphate (14-methyl-pentadecanoyl, iso-C16) + fa6coa,Iso-C16:0 CoA Isohexadecanoyl-CoA => CoA + H+ + 1,2-diisohexadecanoyl-sn-glycerol 3-phosphate (14-methyl-pentadecanoyl, iso-C16) | cytosol | 2.3.1.51 | UK1_RS16015 | -
DASYNI16: isohexadecanoyl-phosphatidate cytidylyltransferase | CTP + H+ + 1,2-diisohexadecanoyl-sn-glycerol 3-phosphate (14-methyl-pentadecanoyl, iso-C16) => CDP-1,2-diisohexadecanoylglycerol (14-methyl-pentadecanoyl, iso-C16) + Diphosphate | cytosol | 2.7.7.41 | UK1_RS15265 | -
PGSAI16: isohexadecanoyl-CDPdiacylglycerolsn-glycerol-3-phosphate 3-phosphatidyltransferase | CDP-1,2-diisohexadecanoylglycerol (14-methyl-pentadecanoyl, iso-C16) + Glycerol 3-phosphate => CMP + H+ + Phosphatidylglycerophosphate (14-methylpentadecanoyl, iso-C16) | cytosol | 2.7.8.5 | UK1_RS18075 | -
G3PATI17: isoheptadecanoyl-glycerol-3-phosphate O-acyltransferase | Glycerol 3-phosphate + fa11coa, Iso-C17:0 CoA Isoheptadecanoyl-CoA => 1-isoheptadecanoyl-sn-glycerol 3-phosphate (15-methyl-hexadecanoyl, iso-C17) + CoA | cytosol | 2.3.1.15 | unknown gene and UK1_RS17915 | -
ACOAAGPATI17: isoheptadecanoyl-1-acylglycerol-3-phosphate O-acyltransferase | 1-isoheptadecanoyl-sn-glycerol 3-phosphate (15-methyl-hexadecanoyl, iso-C17) + fa11coa, Iso-C17:0 CoA Isoheptadecanoyl-CoA => CoA + 1,2-diisoheptadecanoyl-sn-glycerol 3-phosphate (15-methyl-hexadecanoyl, iso-C17) | cytosol | 2.3.1.51 | UK1_RS16015 | -
DASYNI17: isoheptadecanoyl-phosphatidate cytidylyltransferase | CTP + H+ + 1,2-diisoheptadecanoyl-sn-glycerol 3-phosphate (15-methyl-hexadecanoyl, iso-C17) => CDP-1,2-diisoheptadecanoylglycerol (15-methyl-hexadecanoyl, iso-C17) + Diphosphate | cytosol | 2.7.7.41 | UK1_RS15265 | -
PGSAI17: isoheptadecanoyl-CDPdiacylglycerolsn-glycerol-3-phosphate 3-phosphatidyltransferase | CDP-1,2-diisoheptadecanoylglycerol (15-methyl-hexadecanoyl, iso-C17) + Glycerol 3-phosphate => CMP + H+ + Phosphatidylglycerophosphate (15-methyl-hexadecanoyl, iso-C17) | cytosol | 2.7.8.5 | UK1_RS18075 | -
PGPPI17: isoheptadecanoyl-Phosphatidylglycerophosphate phosphohydrolase | H2O + Phosphatidylglycerophosphate (15-methyl-hexadecanoyl, iso-C17) => Phosphatidylglycerol (15-methyl-hexadecanoyl, iso-C17) + phosphate | cytosol | 3.1.3.27 | - | -
PSSAI17: isoheptadecanoyl-CDPdiacylglycerol-serine O-phosphatidyltransferase | CDP-1,2-diisoheptadecanoylglycerol (15-methyl-hexadecanoyl, iso-C17) + L-serine => CMP + H+ + Phosphatidylserine (15-methyl-hexadecanoyl, iso-C17) | cytosol | 2.7.8.8 | - | -
PSDI17: isoheptadecanoyl-phosphatidylserine decarboxylase | H+ + Phosphatidylserine (15-methyl-hexadecanoyl, iso-C17) => CO2 + Phosphatidylethanolamine (15-methyl-hexadecanoyl, iso-C17) | cytosol | 4.1.1.65 | - | -
PAI17P: isoheptadecanoyl-phosphatidic acid phosphatase | H2O + 1,2-diisoheptadecanoyl-sn-glycerol 3-phosphate (15-methyl-hexadecanoyl, iso-C17) => 1,2-Diisoheptadecanoyl-sn-glycerol + phosphate | cytosol | 3.1.3.4 | - | -
IHDGK: isoheptadecanoyl-Diacylglycerol kinase | 1,2-Diisoheptadecanoyl-sn-glycerol + ATP => ADP + H+ + 1,2-diisoheptadecanoyl-sn-glycerol 3-phosphate (15-methyl-hexadecanoyl, iso-C17) | cytosol | 2.7.1.107 | UK1_RS14885 | -
G3PCT: glycerol-3-phosphate cytidylyltransferase | CTP + Glycerol 3-phosphate + H+ => CDPglycerol + Diphosphate | cytosol | 2.7.7.39 | UK1_RS09395 | -
G3PD1: Glycerol-3-Phosphate Dehydrogenase (NAD) | Glycerol 3-phosphate + NAD+ <=> Dihydroxyacetone phosphate + H+ + NADH | cytosol | 1.1.1.94 | UK1_RS11880 | -
ALKP: Alkaline Phosphatase | Dihydroxyacetone phosphate + H2O => glycerone + phosphate | cytosol | 3.1.3.1 | UK1_RS17295 | -
G3PD2: glycerol-3-phosphate dehydrogenase (NADP) | Glycerol 3-phosphate + NADP+ => Dihydroxyacetone phosphate + H+ + NADPH | cytosol | 1.1.1.94 | UK1_RS11880 | -
G3PO: glycerol 3 phosphate oxidase | Glycerol 3-phosphate + O2 => Dihydroxyacetone phosphate + Hydrogen peroxide | cytosol | 1.1.3.21 | UK1_RS13395 | -
PSSA180: Phosphatidylserine syntase (n-C18:0) | CDP-1,2-dioctadecanoylglycerol + L-serine => CMP + H+ + phosphatidylserine (dioctadecanoyl, n-C18:0) | cytosol | 2.7.8.8 | - | -
PSD180: Phosphatidylserine decarboxylase (n-C18:0) | H+ + phosphatidylserine (dioctadecanoyl, n-C18:0) => CO2 + phosphatidylethanolamine (dioctadecanoyl, n-C18:0) | cytosol | 4.1.1.65 | - | -
DAGK120: diacylglycerol kinase (n-C12:0) | 1,2-Diacyl-sn-glycerol (didodecanoyl, n-C12:0) + ATP => ADP + H+ + 1,2-didodecanoyl-sn-glycerol 3-phosphate | cytosol | 2.7.1.107 | UK1_RS14885 | -
DAGK140: diacylglycerol kinase (n-C14:0) | 1,2-Diacyl-sn-glycerol (ditetradecanoyl, n-C14:0) + ATP => ADP + H+ + 1,2-ditetradecanoyl-sn-glycerol 3-phosphate | cytosol | 2.7.1.107 | UK1_RS14885 | -
DAGK141: diacylglycerol kinase (n-C14:1) | 1,2-Diacyl-sn-glycerol (ditetradec-7-enoyl, n-C14:1) + ATP => ADP + H+ + 1,2-ditetradec-7-enoyl-sn-glycerol 3-phosphate | cytosol | 2.7.1.107 | UK1_RS14885 | -
DAGK160: diacylglycerol kinase (n-C16:0) | 1,2-Diacyl-sn-glycerol (dihexadecanoyl, n-C16:0) + ATP => ADP + H+ + 1,2-dihexadecanoyl-sn-glycerol 3-phosphate | cytosol | 2.7.1.107 | UK1_RS14885 | -
DAGK161: diacylglycerol kinase (n-C16:1) | 1,2-Diacyl-sn-glycerol (dihexadec-9-enoyl, n-C16:1) + ATP => ADP + H+ + 1,2-dihexadec-9-enoyl-sn-glycerol 3-phosphate | cytosol | 2.7.1.107 | UK1_RS14885 | -
DAGK181: diacylglycerol kinase (n-C18:1) | 1,2-Diacyl-sn-glycerol (dioctadec-11-enoyl, n-C18:1) + ATP => ADP + H+ + 1,2-dioctadec-11-enoyl-sn-glycerol 3-phosphate | cytosol | 2.7.1.107 | UK1_RS14885 | -
GPDDA1: Glycerophosphodiester Phosphodiesterase (Glycerophosphocholine) | sn-Glycero-3-phosphocholine + H2O => Choline + Glycerol 3-phosphate + H+ | cytosol | 3.1.4.2, 3.1.4.46 | UK1_RS07280 or UK1_RS13290 or UK1_RS14225 | -
IAPDGK: anteisopentadecanoyl-Diacylglycerol kinase | 1,2-Dianteisopentadecanoyl-sn-glycerol + ATP => ADP + H+ + 1,2-dianteisopentadecanoyl-sn-glycerol 3-phosphate (12-methyl-tetradecanoyl, anteiso-C15) | cytosol | 2.7.1.107 | UK1_RS14885 | -
IHXDGK: isohexadecanoyl-Diacylglycerol kinase | 1,2-Diisohexadecanoyl-sn-glycerol + ATP => ADP + H+ + 1,2-diisohexadecanoyl-sn-glycerol 3-phosphate (14-methyl-pentadecanoyl, iso-C16) | cytosol | 2.7.1.107 | UK1_RS14885 | -
IPDGK: isopentadecanoyl-Diacylglycerol kinase | 1,2-Diisopentadecanoyl-sn-glycerol + ATP => ADP + H+ + 1,2-diisopentadecanoyl-sn-glycerol 3-phosphate (13-methyl-tetradecanoyl, iso-C15) | cytosol | 2.7.1.107 | UK1_RS14885 | -
ITDGK: isotetradecanoyl-Diacylglycerol kinase | 1,2-Diisotetradecanoyl-sn-glycerol + ATP => ADP + H+ + 1,2-diisotetradecanoyl-sn-glycerol 3-phosphate (12-methyl-tridecanoyl, iso-C14) | cytosol | 2.7.1.107 | UK1_RS14885 | -
LPLIPAL1E120: Lysophospholipase L1 (2-acylglycerophosphoethanolamine, n-C12:0) | 1-Acyl-sn-glycero-3-phosphoethanolamine (n-C12:0) + H2O => laurate + sn-Glycero-3-phosphoethanolamine + H+ | cytosol | 3.1.1.5 | UK1_RS04510 | -
GPDDA2: Glycerophosphodiester phosphodiesterase (Glycerophosphoethanolamine) | sn-Glycero-3-phosphoethanolamine + H2O => Ethanolamine + Glycerol 3-phosphate + H+ | cytosol | 3.1.4.46 | UK1_RS14225 or UK1_RS13290 or UK1_RS07280 | -
LPLIPAL1E140: Lysophospholipase L1 (2-acylglycerophosphoethanolamine, n-C14:0) | 1-Acyl-sn-glycero-3-phosphoethanolamine (n-C14:0) + H2O => sn-Glycero-3-phosphoethanolamine + H+ + tetradecanoate (n-C14:0) | cytosol | 3.1.1.5 | UK1_RS04510 | -
LPLIPAL1E141: Lysophospholipase L1 (2-acylglycerophosphoethanolamine, n-C14:1) | 1-Acyl-sn-glycero-3-phosphoethanolamine (n-C14:1) + H2O => sn-Glycero-3-phosphoethanolamine + H+ + tetradecenoate (n-C14:1) | cytosol | 3.1.1.5 | UK1_RS04510 | -
LPLIPAL1E160: Lysophospholipase L1 (2-acylglycerophosphoethanolamine, n-C16:0) | 1-Acyl-sn-glycero-3-phosphoethanolamine (n-C16:0) + H2O => sn-Glycero-3-phosphoethanolamine + H+ + Hexadecanoate (n-C16:0) | cytosol | 3.1.1.5 | UK1_RS04510 | -
LPLIPAL1E161: Lysophospholipase L1 (2-acylglycerophosphoethanolamine, n-C16:1) | 1-Acyl-sn-glycero-3-phosphoethanolamine (n-C16:1) + H2O => sn-Glycero-3-phosphoethanolamine + H+ + Hexadecenoate (n-C16:1) | cytosol | 3.1.1.5 | UK1_RS04510 | -
LPLIPAL1E180: Lysophospholipase L1 (2-acylglycerophosphoethanolamine, n-C18:0) | 1-Acyl-sn-glycero-3-phosphoethanolamine (n-C18:0) + H2O => sn-Glycero-3-phosphoethanolamine + H+ + octadecanoate (n-C18:0) | cytosol | 3.1.1.5 | UK1_RS04510 | -
LPLIPAL1E181: Lysophospholipase L1 (2-acylglycerophosphoethanolamine, n-C18:1) | 1-Acyl-sn-glycero-3-phosphoethanolamine (n-C18:1) + H2O => sn-Glycero-3-phosphoethanolamine + H+ + octadecenoate (n-C18:1) | cytosol | 3.1.1.5 | UK1_RS04510 | -
LPLIPAL1G120: Lysophospholipase L1 (2-acylglycerophosphoglycerol, n-C12:0) | 1-Acyl-sn-glycero-3-phosphoglycerol (n-C12:0) + H2O => laurate + Glycerophosphoglycerol + H+ | cytosol | 3.1.1.5 | UK1_RS04510 | -
GPDDA4: Glycerophosphodiester phosphodiesterase (Glycerophosphoglycerol) | Glycerophosphoglycerol + H2O => Glycerol 3-phosphate + Glycerol + H+ | cytosol | 3.1.4.46 | UK1_RS14225 or UK1_RS13290 or UK1_RS07280 | -
LPLIPAL1G140: Lysophospholipase L1 (2-acylglycerophosphoglycerol, n-C14:0) | 1-Acyl-sn-glycero-3-phosphoglycerol (n-C14:0) + H2O => Glycerophosphoglycerol + H+ + tetradecanoate (n-C14:0) | cytosol | 3.1.1.5 | UK1_RS04510 | -
LPLIPAL1G141: Lysophospholipase L1 (2-acylglycerophosphoglycerol, n-C14:1) | 1-Acyl-sn-glycero-3-phosphoglycerol (n-C14:1) + H2O => Glycerophosphoglycerol + H+ + tetradecenoate (n-C14:1) | cytosol | 3.1.1.5 | UK1_RS04510 | -
LPLIPAL1G160: Lysophospholipase L1 (2-acylglycerophosphoglycerol, n-C16:0) | 1-Acyl-sn-glycero-3-phosphoglycerol (n-C16:0) + H2O => Glycerophosphoglycerol + H+ + Hexadecanoate (n-C16:0) | cytosol | 3.1.1.5 | UK1_RS04510 | -
LPLIPAL1G161: Lysophospholipase L1 (2-acylglycerophosphoglycerol, n-C16:1) | 1-Acyl-sn-glycero-3-phosphoglycerol (n-C16:1) + H2O => Glycerophosphoglycerol + H+ + Hexadecenoate (n-C16:1) | cytosol | 3.1.1.5 | UK1_RS04510 | -
LPLIPAL1G180: Lysophospholipase L1 (2-acylglycerophosphoglycerol, n-C18:0) | 1-Acyl-sn-glycero-3-phosphoglycerol (n-C18:0) + H2O => Glycerophosphoglycerol + H+ + octadecanoate (n-C18:0) | cytosol | 3.1.1.5 | UK1_RS04510 | -
LPLIPAL1G181: Lysophospholipase L1 (2-acylglycerophosphoglycerol, n-C18:1) | 1-Acyl-sn-glycero-3-phosphoglycerol (n-C18:1) + H2O => Glycerophosphoglycerol + H+ + octadecenoate (n-C18:1) | cytosol | 3.1.1.5 | UK1_RS04510 | -
LPLIPAL2A120: Lysophospholipase L2 (2-acylglycerophosphotidate, n-C12:0) | 2-dodecanoyl-sn-glycerol 3-phosphate + H2O => laurate + Glycerol 3-phosphate + 2 H+ | cytosol | 3.1.1.5 | UK1_RS04510 | -
LPLIPAL2A140: Lysophospholipase L2 (2-acylglycerophosphotidate, n-C14:0) | 2-tetradecanoyl-sn-glycerol 3-phosphate + H2O => Glycerol 3-phosphate + 2 H+ + tetradecanoate (n-C14:0) | cytosol | 3.1.1.5 | UK1_RS04510 | -
LPLIPAL2A141: Lysophospholipase L2 (2-acylglycerophosphotidate, n-C14:1) | 2-tetradec-7-enoyl-sn-glycerol 3-phosphate + H2O => Glycerol 3-phosphate + 2 H+ + tetradecenoate (n-C14:1) | cytosol | 3.1.1.5 | UK1_RS04510 | -
LPLIPAL2A160: Lysophospholipase L2 (2-acylglycerophosphotidate, n-C16:0) | 2-hexadecanoyl-sn-glycerol 3-phosphate + H2O => Glycerol 3-phosphate + 2 H+ + Hexadecanoate (n-C16:0) | cytosol | 3.1.1.5 | UK1_RS04510 | -
LPLIPAL2A161: Lysophospholipase L2 (2-acylglycerophosphotidate, n-C16:1) | 2-hexadec-9-enoyl-sn-glycerol 3-phosphate + H2O => Glycerol 3-phosphate + 2 H+ + Hexadecenoate (n-C16:1) | cytosol | 3.1.1.5 | UK1_RS04510 | -
LPLIPAL2A180: Lysophospholipase L2 (2-acylglycerophosphotidate, n-C18:0) | 2-octadecanoyl-sn-glycerol 3-phosphate + H2O => Glycerol 3-phosphate + 2 H+ + octadecanoate (n-C18:0) | cytosol | 3.1.1.5 | UK1_RS04510 | -
LPLIPAL2A181: Lysophospholipase L2 (2-acylglycerophosphotidate, n-C18:1) | 2-octadec-11-enoyl-sn-glycerol 3-phosphate + H2O => Glycerol 3-phosphate + 2 H+ + octadecenoate (n-C18:1) | cytosol | 3.1.1.5 | UK1_RS04510 | -
LPLIPAL2E120: Lysophospholipase L2 (2-acylglycerophosphoethanolamine, n-C12:0) | 2-Acyl-sn-glycero-3-phosphoethanolamine (n-C12:0) + H2O => laurate + sn-Glycero-3-phosphoethanolamine + H+ | cytosol | 3.1.1.5 | UK1_RS04510 | -
LPLIPAL2E140: Lysophospholipase L2 (2-acylglycerophosphoethanolamine, n-C14:0) | 2-Acyl-sn-glycero-3-phosphoethanolamine (n-C14:0) + H2O => sn-Glycero-3-phosphoethanolamine + H+ + tetradecanoate (n-C14:0) | cytosol | 3.1.1.5 | UK1_RS04510 | -
LPLIPAL2E141: Lysophospholipase L2 (2-acylglycerophosphoethanolamine, n-C14:1) | 2-Acyl-sn-glycero-3-phosphoethanolamine (n-C14:1) + H2O => sn-Glycero-3-phosphoethanolamine + H+ + tetradecenoate (n-C14:1) | cytosol | 3.1.1.5 | UK1_RS04510 | -
LPLIPAL2E160: Lysophospholipase L2 (2-acylglycerophosphoethanolamine, n-C16:0) | 2-Acyl-sn-glycero-3-phosphoethanolamine (n-C16:0) + H2O => sn-Glycero-3-phosphoethanolamine + H+ + Hexadecanoate (n-C16:0) | cytosol | 3.1.1.5 | UK1_RS04510 | -
LPLIPAL2E161: Lysophospholipase L2 (2-acylglycerophosphoethanolamine, n-C16:1) | 2-Acyl-sn-glycero-3-phosphoethanolamine (n-C16:1) + H2O => sn-Glycero-3-phosphoethanolamine + H+ + Hexadecenoate (n-C16:1) | cytosol | 3.1.1.5 | UK1_RS04510 | -
LPLIPAL2E180: Lysophospholipase L2 (2-acylglycerophosphoethanolamine, n-C18:0) | 2-Acyl-sn-glycero-3-phosphoethanolamine (n-C18:0) + H2O => sn-Glycero-3-phosphoethanolamine + H+ + octadecanoate (n-C18:0) | cytosol | 3.1.1.5 | UK1_RS04510 | -
LPLIPAL2E181: Lysophospholipase L2 (2-acylglycerophosphoethanolamine, n-C18:1) | 2-Acyl-sn-glycero-3-phosphoethanolamine (n-C18:1) + H2O => sn-Glycero-3-phosphoethanolamine + H+ + octadecenoate (n-C18:1) | cytosol | 3.1.1.5 | UK1_RS04510 | -
LPLIPAL2G120: Lysophospholipase L2 (2-acylglycerophosphoglycerol, n-C12:0) | 2-Acyl-sn-glycero-3-phosphoglycerol (n-C12:0) + H2O => laurate + Glycerophosphoglycerol + H+ | cytosol | 3.1.1.5 | UK1_RS04510 | -
LPLIPAL2G140: Lysophospholipase L2 (2-acylglycerophosphoglycerol, n-C14:0) | 2-Acyl-sn-glycero-3-phosphoglycerol (n-C14:0) + H2O => Glycerophosphoglycerol + H+ + tetradecanoate (n-C14:0) | cytosol | 3.1.1.5 | UK1_RS04510 | -
LPLIPAL2G141: Lysophospholipase L2 (2-acylglycerophosphoglycerol, n-C14:1) | 2-Acyl-sn-glycero-3-phosphoglycerol (n-C14:1) + H2O => Glycerophosphoglycerol + H+ + tetradecenoate (n-C14:1) | cytosol | 3.1.1.5 | UK1_RS04510 | -
LPLIPAL2G160: Lysophospholipase L2 (2-acylglycerophosphoglycerol, n-C16:0) | 2-Acyl-sn-glycero-3-phosphoglycerol (n-C16:0) + H2O => Glycerophosphoglycerol + H+ + Hexadecanoate (n-C16:0) | cytosol | 3.1.1.5 | UK1_RS04510 | -
LPLIPAL2G161: Lysophospholipase L2 (2-acylglycerophosphoglycerol, n-C16:1) | 2-Acyl-sn-glycero-3-phosphoglycerol (n-C16:1) + H2O => Glycerophosphoglycerol + H+ + Hexadecenoate (n-C16:1) | cytosol | 3.1.1.5 | UK1_RS04510 | -
LPLIPAL2G180: Lysophospholipase L2 (2-acylglycerophosphoglycerol, n-C18:0) | 2-Acyl-sn-glycero-3-phosphoglycerol (n-C18:0) + H2O => Glycerophosphoglycerol + H+ + octadecanoate (n-C18:0) | cytosol | 3.1.1.5 | UK1_RS04510 | -
LPLIPAL2G181: Lysophospholipase L2 (2-acylglycerophosphoglycerol, n-C18:1) | 2-Acyl-sn-glycero-3-phosphoglycerol (n-C18:1) + H2O => Glycerophosphoglycerol + H+ + octadecenoate (n-C18:1) | cytosol | 3.1.1.5 | UK1_RS04510 | -

Genes: UK1_RS16645, UK1_RS16015, UK1_RS17295, UK1_RS06580, UK1_RS11220, UK1_RS14885, UK1_RS15265, UK1_RS17915, UK1_RS09395, UK1_RS11880, UK1_RS13395, UK1_RS10340, UK1_RS18050, UK1_RS07845, UK1_RS13400, UK1_RS07280, UK1_RS13290, UK1_RS14225, UK1_RS04510, UK1_RS18075